P3_B4 (Mvgnu/glyclact): Cell Envelope Biosynthesis
Organism: an organism or community that the file does not name
41 reactions and 33 genes.
The model file names no subsystems; reactions are grouped by the subsystem or pathway that their identifiers have in BiGG, VMH, KEGG or MetaCyc, so a group may be only a fragment of its pathway.

1. D-alanine-D-alanine ligase (reversible), EC 6.3.2.4
   2 D-Alanine + ATP <-> ADP + D-Alanyl-D-alanine + H+ + Phosphate  (cytosol)
   Genes: IMMFLOJA_04040 or IMMFLOJA_05801
   Rhea 11224, 11225; KEGG R01150; MetaNetX MNXR95678

2. UDP-N-acetylmuramoyl-L-alanyl-D-glutamyl-meso-2,6-diaminopimeloyl-D-alanyl-D-alanine synthetase, EC 6.3.2.10
   D-Alanyl-D-alanine + ATP + UDP-N-acetylmuramoyl-L-alanyl-D-gamma-glutamyl-meso-2,6-diaminopimelate -> ADP + H+ + Phosphate + UDP-N-acetylmuramoyl-L-alanyl-D-glutamyl-meso-2,6-diaminopimeloyl-D-alanyl-D-alanine  (cytosol)
   Genes: IMMFLOJA_05800
   MetaNetX MNXR105094

3. Phospho-N-acetylmuramoyl-pentapeptide-transferase (meso-2,6-diaminopimelate), EC 2.7.8.13
   Undecaprenyl phosphate + UDP-N-acetylmuramoyl-L-alanyl-D-glutamyl-meso-2,6-diaminopimeloyl-D-alanyl-D-alanine -> Undecaprenyl-diphospho-N-acetylmuramoyl-L-alanyl-D-glutamyl-meso-2,6-diaminopimeloyl-D-alanyl-D-alanine + UMP  (cytosol)
   Genes: IMMFLOJA_02512
   MetaNetX MNXR102373

4. UDP-N-acetylglucosamine-N-acetylmuramyl-(pentapeptide)pyrophosphoryl-undecaprenol N-acetylglucosamine transferase, EC 2.4.1.227
   UDP-N-acetyl-D-glucosamine + Undecaprenyl-diphospho-N-acetylmuramoyl-L-alanyl-D-glutamyl-meso-2,6-diaminopimeloyl-D-alanyl-D-alanine -> H+ + Undecaprenyl-diphospho-N-acetylmuramoyl-(N-acetylglucosamine)-L-ala-D-glu-meso-2,6-diaminopimeloyl-D-ala-D-ala + UDP  (cytosol)
   Genes: IMMFLOJA_01582 or IMMFLOJA_02509
   Rhea 31227, 31228; KEGG R05032, R06174; MetaNetX MNXR139325

5. Fatty-acid-CoA ligase (decanoate transport via vectoral Co-A coupling)
   ATP [cytosol] + Coenzyme A [cytosol] + Decanoate (n-C10:0) [periplasm] + H+ [periplasm] -> AMP [cytosol] + Decanoyl-CoA (n-C10:0CoA) [cytosol] + H+ [cytosol] + Diphosphate [cytosol]
   Genes: IMMFLOJA_04525 or IMMFLOJA_04677 or IMMFLOJA_05690
   MetaNetX MNXR99142

6. Fatty-acid-CoA ligase (dodecanoate transport via vectoral Co-A coupling)
   ATP [cytosol] + Coenzyme A [cytosol] + Dodecanoate (n-C12:0) [periplasm] + H+ [periplasm] -> AMP [cytosol] + Dodecanoyl-CoA (n-C12:0CoA) [cytosol] + H+ [cytosol] + Diphosphate [cytosol]
   Genes: IMMFLOJA_04525 or IMMFLOJA_04677 or IMMFLOJA_05690
   MetaNetX MNXR99144

7. Fatty-acid-CoA ligase (tetradecanoate transport via vectoral Co-A coupling)
   ATP [cytosol] + Coenzyme A [cytosol] + H+ [periplasm] + Tetradecanoate (n-C14:0) [periplasm] -> AMP [cytosol] + H+ [cytosol] + Diphosphate [cytosol] + Tetradecanoyl-CoA (n-C14:0CoA) [cytosol]
   Genes: IMMFLOJA_04525 or IMMFLOJA_04677 or IMMFLOJA_05690
   MetaNetX MNXR99147

8. Fatty-acid-CoA thioesterase (tetradecanoate), EC 3.1.2.2
   H2O + Tetradecanoyl-CoA (n-C14:0CoA) -> Coenzyme A + H+ + Tetradecanoate (n-C14:0)  (cytosol)
   Genes: IMMFLOJA_04582
   MetaNetX MNXR99129

9. Fatty-acid-CoA ligase (tetradecenoate transport via vectoral Co-A coupling)
   ATP [cytosol] + Coenzyme A [cytosol] + H+ [periplasm] + Tetradecenoate (n-C14:1) [periplasm] -> AMP [cytosol] + H+ [cytosol] + Diphosphate [cytosol] + Tetradecenoyl-CoA (n-C14:1CoA) [cytosol]
   Genes: IMMFLOJA_04525 or IMMFLOJA_04677 or IMMFLOJA_05690
   MetaNetX MNXR99149

10. Fatty-acid-CoA thioesterase (tetradecenoate)
   H2O + Tetradecenoyl-CoA (n-C14:1CoA) -> Coenzyme A + H+ + Tetradecenoate (n-C14:1)  (cytosol)
   MetaNetX MNXR99130

11. Acyl-[acyl-carrier-protein] synthetase  (n-C14:1), EC 6.2.1.20
   Acyl carrier protein + ATP + Tetradecenoate (n-C14:1) -> AMP + Diphosphate + Cis-tetradec-7-enoyl-[acyl-carrier protein] (n-C14:1)  (cytosol)
   Genes: IMMFLOJA_02446 or IMMFLOJA_05720
   MetaNetX MNXR95141

12. Fatty-acid-CoA ligase (hexadecanoate transport via vectoral Co-A coupling)
   ATP [cytosol] + Coenzyme A [cytosol] + H+ [periplasm] + Hexadecanoate (n-C16:0) [periplasm] -> AMP [cytosol] + H+ [cytosol] + Palmitoyl-CoA (n-C16:0CoA) [cytosol] + Diphosphate [cytosol]
   Genes: IMMFLOJA_04525 or IMMFLOJA_04677 or IMMFLOJA_05690
   Rhea 51716, 51717; MetaNetX MNXR99155

13. Fatty-acid-CoA thioesterase (hexadecanoate), EC 3.1.2.2, 3.1.2.22
   H2O + Palmitoyl-CoA (n-C16:0CoA) -> Coenzyme A + H+ + Hexadecanoate (n-C16:0)  (cytosol)
   Genes: IMMFLOJA_04582
   Rhea 16645, 16646; KEGG R01274; MetaNetX MNXR99131

14. Fatty-acid-CoA ligase (hexadecenoate transport via vectoral Co-A coupling)
   ATP [cytosol] + Coenzyme A [cytosol] + H+ [periplasm] + Hexadecenoate (n-C16:1) [periplasm] -> AMP [cytosol] + H+ [cytosol] + Hexadecenoyl-CoA (n-C16:1CoA) [cytosol] + Diphosphate [cytosol]
   Genes: IMMFLOJA_04525 or IMMFLOJA_04677 or IMMFLOJA_05690
   MetaNetX MNXR99158

15. Fatty-acid-CoA thioesterase (hexadecenoate)
   H2O + Hexadecenoyl-CoA (n-C16:1CoA) -> Coenzyme A + H+ + Hexadecenoate (n-C16:1)  (cytosol)
   Genes: IMMFLOJA_04582
   MetaNetX MNXR99132

16. Acyl-[acyl-carrier-protein] synthetase  (n-C16:1)
   Acyl carrier protein + ATP + Hexadecenoate (n-C16:1) -> AMP + Cis-hexadec-9-enoyl-[acyl-carrier protein] (n-C16:1) + Diphosphate  (cytosol)
   Genes: IMMFLOJA_02446 or IMMFLOJA_05720
   MetaNetX MNXR95143

17. Fatty-acid-CoA ligase (octadecanoate transport via vectoral Co-A coupling)
   ATP [cytosol] + Coenzyme A [cytosol] + H+ [periplasm] + Octadecanoate (n-C18:0) [periplasm] -> AMP [cytosol] + H+ [cytosol] + Diphosphate [cytosol] + Stearoyl-CoA (n-C18:0CoA) [cytosol]
   Genes: IMMFLOJA_04525 or IMMFLOJA_04677 or IMMFLOJA_05690
   Rhea 51720, 51721; MetaNetX MNXR99167

18. Fatty-acid-CoA ligase (octadecenoate transport via vectoral Co-A coupling)
   ATP [cytosol] + Coenzyme A [cytosol] + H+ [periplasm] + Octadecenoate (n-C18:1) [periplasm] -> AMP [cytosol] + H+ [cytosol] + Octadecenoyl-CoA (n-C18:1CoA) [cytosol] + Diphosphate [cytosol]
   Genes: IMMFLOJA_04525 or IMMFLOJA_04677 or IMMFLOJA_05690
   MetaNetX MNXR99173

19. Fatty-acid-CoA thioesterase (octadecenoate)
   H2O + Octadecenoyl-CoA (n-C18:1CoA) -> Coenzyme A + H+ + Octadecenoate (n-C18:1)  (cytosol)
   MetaNetX MNXR99134

20. Fatty-acid-CoA ligase (hexanoate transport via vectoral Co-A coupling)
   ATP [cytosol] + Coenzyme A [cytosol] + H+ [periplasm] + Hexanoate (n-C6:0) [periplasm] -> AMP [cytosol] + H+ [cytosol] + Hexanoyl-CoA (n-C6:0CoA) [cytosol] + Diphosphate [cytosol]
   Genes: IMMFLOJA_04525 or IMMFLOJA_04677 or IMMFLOJA_05690
   MetaNetX MNXR99204

21. Fatty-acid-CoA ligase (octanoate transport via vectoral Co-A coupling)
   ATP [cytosol] + Coenzyme A [cytosol] + H+ [periplasm] + Octanoate (n-C8:0) [periplasm] -> AMP [cytosol] + H+ [cytosol] + Octanoyl-CoA (n-C8:0CoA) [cytosol] + Diphosphate [cytosol]
   Genes: IMMFLOJA_04525 or IMMFLOJA_04677 or IMMFLOJA_05690
   Rhea 51824, 51825; MetaNetX MNXR99206

22. Glucosamine-1-phosphate N-acetyltransferase, EC 2.3.1.157, 2.3.1.4
   Acetyl-CoA + D-Glucosamine 1-phosphate -> N-Acetyl-D-glucosamine 1-phosphate + Coenzyme A + H+  (cytosol)
   Genes: IMMFLOJA_05631
   MetaNetX MNXR99841

23. UDP-N-acetylglucosamine diphosphorylase, EC 2.7.7.23
   N-Acetyl-D-glucosamine 1-phosphate + H+ + UTP -> Diphosphate + UDP-N-acetyl-D-glucosamine  (cytosol)
   Genes: IMMFLOJA_05631
   MetaNetX MNXR105033

24. UDP-N-acetylglucosamine 1-carboxyvinyltransferase, EC 2.5.1.7
   Phosphoenolpyruvate + UDP-N-acetyl-D-glucosamine -> Phosphate + UDP-N-acetyl-3-O-(1-carboxyvinyl)-D-glucosamine  (cytosol)
   Genes: IMMFLOJA_03633 or IMMFLOJA_05883
   Rhea 18681, 18682; KEGG R00660; MetaNetX MNXR105032

25. UDP-N-acetylenolpyruvoylglucosamine reductase, EC 1.3.1.98
   H+ + Nicotinamide adenine dinucleotide phosphate - reduced + UDP-N-acetyl-3-O-(1-carboxyvinyl)-D-glucosamine -> Nicotinamide adenine dinucleotide phosphate + UDP-N-acetylmuramate  (cytosol)
   Genes: IMMFLOJA_02508 or IMMFLOJA_04762
   Rhea 12248, 12249; KEGG R03192; MetaNetX MNXR141027

26. UDP-N-acetylmuramoyl-L-alanine synthetase, EC 6.3.2.8
   L-Alanine + ATP + UDP-N-acetylmuramate -> ADP + H+ + Phosphate + UDP-N-acetylmuramoyl-L-alanine  (cytosol)
   Genes: IMMFLOJA_02016
   Rhea 23372, 23373; KEGG R03193; MetaNetX MNXR141024

27. UDP-N-acetylmuramoyl-L-alanyl-D-glutamate synthetase, EC 6.3.2.9
   ATP + D-Glutamate + UDP-N-acetylmuramoyl-L-alanine -> ADP + H+ + Phosphate + UDP-N-acetylmuramoyl-L-alanyl-D-glutamate  (cytosol)
   Genes: IMMFLOJA_02511
   Rhea 16429, 16430; KEGG R02783; MetaNetX MNXR105038

28. UDP-N-acetylmuramoyl-L-alanyl-D-glutamyl-meso-2,6-diaminopimelate synthetase, EC 6.3.2.13
   Meso-2,6-Diaminoheptanedioate + ATP + UDP-N-acetylmuramoyl-L-alanyl-D-glutamate -> ADP + H+ + Phosphate + UDP-N-acetylmuramoyl-L-alanyl-D-gamma-glutamyl-meso-2,6-diaminopimelate  (cytosol)
   Genes: IMMFLOJA_02513
   MetaNetX MNXR105013

29. UTP-glucose-1-phosphate uridylyltransferase (irreversible), EC 2.7.7.64, 2.7.7.9
   D-Glucose 1-phosphate + H+ + UTP -> Diphosphate + UDPglucose  (cytosol)
   Genes: IMMFLOJA_05730
   Rhea 19889, 19890; KEGG R00289; MetaNetX MNXR143121

30. GDP-mannose mannosyl hydrolase
   GDP-D-mannose + H2O -> GDP + H+ + D-Mannose  (cytosol)
   Rhea 28102, 28103; MetaNetX MNXR100091

31. Glutamine-fructose-6-phosphate transaminase, EC 2.6.1.16
   D-Fructose 6-phosphate + L-Glutamine -> D-Glucosamine 6-phosphate + L-Glutamate  (cytosol)
   Genes: IMMFLOJA_05090
   MetaNetX MNXR100107

32. Phosphoglucosamine mutase, EC 5.4.2.10
   D-Glucosamine 1-phosphate <-> D-Glucosamine 6-phosphate  (cytosol)
   Genes: IMMFLOJA_05092
   Rhea 23424, 23425; KEGG R02060; MetaNetX MNXR102526

33. Glutamate racemase, EC 5.1.1.3
   D-Glutamate <-> L-Glutamate  (cytosol)
   Genes: IMMFLOJA_01820 or IMMFLOJA_04256
   Rhea 12813, 12814; KEGG R00260; MetaNetX MNXR100288

34. Myo-inositol 1-phosphatase, EC 3.1.3.25
   H2O + 1D-myo-Inositol 1-phosphate -> Myo-Inositol + Phosphate  (cytosol)
   Genes: IMMFLOJA_02558
   Rhea 27670, 27671; KEGG R01185; MetaNetX MNXR101570

35. Undecaprenyl-diphosphatase
   H2O + Undecaprenyl diphosphate -> H+ + Phosphate + Undecaprenyl phosphate  (cytosol)
   Genes: IMMFLOJA_00168 or IMMFLOJA_02914 or IMMFLOJA_03935 or IMMFLOJA_04116 or IMMFLOJA_04261
   Rhea 17069, 17070; MetaNetX MNXR105042

36. Undecaprenyl-diphosphatase (periplasm)
   H2O + Undecaprenyl diphosphate -> H+ + Phosphate + Undecaprenyl phosphate  (extracellular space)
   Genes: IMMFLOJA_04116
   Rhea 17069, 17070; MetaNetX MNXR105042

37. Acyl-[acyl-carrier-protein] synthetase  (n-C12:0), EC 6.2.1.
   Acyl carrier protein + ATP + Dodecanoate (n-C12:0) -> AMP + Dodecanoyl-ACP (n-C12:0ACP) + Diphosphate  (cytosol)
   Genes: IMMFLOJA_02446 or IMMFLOJA_05720
   MetaNetX MNXR95146

38. Fatty-acyl-ACP hydrolase, EC 3.1.2.21
   Dodecanoyl-ACP (n-C12:0ACP) + H2O -> Acyl carrier protein + Dodecanoate (n-C12:0) + H+  (cytosol)
   Genes: IMMFLOJA_05843
   MetaNetX MNXR99087

39. Acyl-[acyl-carrier-protein] synthetase  (n-C8:0), EC 6.2.1.
   Acyl carrier protein + ATP + Octanoate (n-C8:0) -> AMP + Octanoyl-ACP (n-C8:0ACP) + Diphosphate  (cytosol)
   Genes: IMMFLOJA_02446 or IMMFLOJA_05720
   MetaNetX MNXR95148

40. Fatty-acyl-ACP hydrolase, EC 3.1.2.21
   H2O + Octanoyl-ACP (n-C8:0ACP) -> Acyl carrier protein + H+ + Octanoate (n-C8:0)  (cytosol)
   Genes: IMMFLOJA_01544
   MetaNetX MNXR99125

Boundary reactions, extracellular space, leaves the system: Undecaprenyl phosphate.